One subsystem of Gut microbiome atlas model msp_0646, a genome-scale metabolic model of [Bacteroides] sp. 43 108 (metagenomic species pangenome msp_0646): 17 reactions.
The model file names no subsystems; reactions are grouped by the subsystem or pathway that their identifiers have in BiGG, VMH, KEGG or MetaCyc, so a group may be only a fragment of its pathway.

1. beta-D-Glucoside glucohydrolase, EC 3.2.1.21
   H2O + CELB -> 2 beta-D-Glucose  (cytosol)

2. 1,4-beta-D-Glucan glucohydrolase, EC 3.2.1.74, 3.2.1.21
   H2O + CELB -> 2 D-Glucose  (cytosol)

3. Amylomaltase (maltotriose), EC 2.4.1.25
   Maltose + Amylotriose <-> D-Glucose + Maltotetraose  (cytosol)

4. Amylomaltase (maltotetraose), EC 2.4.1.25
   Maltose + Maltotetraose <-> D-Glucose + Maltopentaose  (cytosol)

5. Amylomaltase (maltopentaose), EC 2.4.1.25
   Maltose + Maltopentaose <-> D-Glucose + Maltohexaose  (cytosol)

6. alpha,alpha-Trehalose-6-phosphate phosphoglucohydrolase, EC 3.2.1.122, 3.2.1.93
   H2O + Trehalose 6-phosphate -> D-Glucose + D-glucose-6-phosphate  (cytosol)

7. UDP-D-glucuronate carboxy-lyase, EC 4.1.1.35
   H+ + UDPglucuronate <-> CO2 + UDP-xylose  (cytosol)

8. beta-D-Glucose 1-phosphate 1,6-phosphomutase, EC 5.4.2.6
   beta-D-Glucose 1-phosphate <-> beta-D-Glucose 6-phosphate  (cytosol)

9. Dextrin 6-alpha-D-glucanohydrolase, EC 3.2.1.33
   H2O + Starch -> D-Glucose + Amylose  (cytosol)

10. 1,4-alpha-D-Glucan:orthophosphate alpha-D-glucosyltransferase, EC 2.4.1.1
   Phosphate + H+ + Starch <-> Glucose-1-phosphate + Amylose  (cytosol)

11. ATP:alpha-D-glucose-1-phosphate adenyltransferase, EC 2.7.7.27
   ATP + Glucose-1-phosphate <-> PPi + ADPglucose  (cytosol)

12. CTP:D-glucose-1-phosphate cytidylyltransferase, EC 2.7.7.33
   CTP + Glucose-1-phosphate <-> PPi + CDP-glucose  (cytosol)

13. Cyclomaltodextrin dextrin-hydrolase (decyclizing), EC 3.2.1.54
   H2O + Cyclomaltodextrin -> Maltodextrin  (cytosol)

14. D-Glucoside glucohydrolase, EC 3.2.1.21
   H2O + D-Glucoside -> D-Glucose + ROH  (cytosol)

15. 1,4-alpha-D-Glucan maltohydrolase, EC 3.2.1.2
   Starch -> 4 D-Glucose + Maltose  (cytosol)

16. alpha-D-Glucoside glucohydrolase, EC 3.2.1.20
   H2O + Maltose -> 2 D-Glucose  (cytosol)

17. Maltose alpha-D-glucosylmutase, EC 5.4.99.16
   Maltose <-> TRHL  (cytosol)

Subsystem: Starch and sucrose metabolism